Drug metabolism in Mus musculus (part 2 of 2)
Subsystem of Mus musculus (BaloniLab/iMiceBrain), a genome-scale metabolic model of Mus musculus. It holds 188 reactions and 52 genes.

88. Efflux of rosuvastatin by BCRP from the enterocytes into lumen
   Water [cytoplasm] + Adenosine Triphosphate [cytoplasm] + rosuvastatin [cytoplasm] → Adenosine Diphosphate [cytoplasm] + Proton [cytoplasm] + Orthophosphate [cytoplasm] + rosuvastatin [extracellular]
   Genes: Abcg2

89. RSVitr
   rosuvastatin [cytoplasm] ⇌ rosuvastatin [endoplasmic_reticulum]

90. Demethylation of rosuvastatin in hepatocytes
   2 S-Adenosyl-L-Homocysteine + Proton + Nicotinamide Adenine Dinucleotide Phosphate - Reduced + Oxygen + rosuvastatin → 2 S-Adenosyl-L-Methionine + Nicotinamide Adenine Dinucleotide Phosphate + Hydrogen Peroxide + N-desmethyl-rosuvastatin  (endoplasmic_reticulum)
   Genes: Cyp2c66 or Cyp2c65 or Cyp2c29

91. NDERSVitr
   N-desmethyl-rosuvastatin [cytoplasm] ⇌ N-desmethyl-rosuvastatin [endoplasmic_reticulum]

92. Glucuronidation of rosuvastatin in hepatocytes
   2 Uridine-5'-Diphosphate-Glucuronate + rosuvastatin → 2 Uridine Diphosphate + rosuvastatin-glucuronide  (endoplasmic_reticulum)

93. Spontaneous conversion to rosuvastatin-5S-lactone in hepatocytes
   rosuvastatin-glucuronide → 2 D-Glucuronate + rosuvastatin-5S-lactone  (endoplasmic_reticulum)

94. RSVLACitr
   rosuvastatin-5S-lactone [cytoplasm] ⇌ rosuvastatin-5S-lactone [endoplasmic_reticulum]

95. Pravastatin efflux into lumen for excretion into feces
   Water [cytoplasm] + Adenosine Triphosphate [cytoplasm] + pravastatin [cytoplasm] → Adenosine Diphosphate [cytoplasm] + Proton [cytoplasm] + Orthophosphate [cytoplasm] + pravastatin [extracellular]
   Genes: Abcc2 or Abcg2

96. PVSitr
   pravastatin [cytoplasm] ⇌ pravastatin [endoplasmic_reticulum]

97. Oxidation of pravastatin to 3-hydroxy pravastatin in hepatocytes
   Proton + Nicotinamide Adenine Dinucleotide Phosphate - Reduced + Oxygen + pravastatin → Nicotinamide Adenine Dinucleotide Phosphate + Water + 3'-S-hydroxy-pravastatin  (endoplasmic_reticulum)
   Genes: Cyp3a25 or Cyp3a13 or Cyp3a16 or Cyp3a44 or Cyp3a11 or Cyp3a59 or Cyp3a57 or Cyp3a41b or Cyp4f13 or Cyp4f18

98. Oxidation of pravastatin to desacyl pravastatin in hepatocytes
   5 S-Adenosyl-L-Homocysteine + 6 Proton + Nicotinamide Adenine Dinucleotide Phosphate - Reduced + pravastatin → 5 S-Adenosyl-L-Methionine + Nicotinamide Adenine Dinucleotide Phosphate + 2 Water + desacyl dehydro-pravastatin  (endoplasmic_reticulum)
   Genes: Cyp3a25 or Cyp3a13 or Cyp3a16 or Cyp3a44 or Cyp3a11 or Cyp3a59 or Cyp3a57 or Cyp3a41b

99. DSPVSitr
   desacyl dehydro-pravastatin [endoplasmic_reticulum] ⇌ desacyl dehydro-pravastatin [cytoplasm]

100. Efflux of desacyl dehydro-pravastatin into bile
   Water [cytoplasm] + Adenosine Triphosphate [cytoplasm] + desacyl dehydro-pravastatin [cytoplasm] → Adenosine Diphosphate [cytoplasm] + Proton [cytoplasm] + Orthophosphate [cytoplasm] + desacyl dehydro-pravastatin [extracellular]
   Genes: Abcc2 or Abcg2 or Abcb11

101. Exit of desacyl dehydro-pravastatin into hepatic vein
   desacyl dehydro-pravastatin [cytoplasm] ⇌ desacyl dehydro-pravastatin [extracellular]

102. Efflux of pitavastatin by BCRP from the enterocytes into lumen
   Water [cytoplasm] + Adenosine Triphosphate [cytoplasm] + pitavastatin [cytoplasm] → Adenosine Diphosphate [cytoplasm] + Proton [cytoplasm] + Orthophosphate [cytoplasm] + pitavastatin [extracellular]
   Genes: Abcg2

103. PTVSTitr
   pitavastatin [cytoplasm] ⇌ pitavastatin [endoplasmic_reticulum]

104. Oxidation of pitavastatin to pitavastatin-M3 in hepatocytes
   Oxygen + pitavastatin → 2 Water + pitavastatin-M3  (endoplasmic_reticulum)
   Genes: Cyp3a25 or Cyp3a13 or Cyp3a16 or Cyp3a44 or Cyp3a11 or Cyp3a59 or Cyp3a57 or Cyp3a41b

105. PTVSTM3itr
   pitavastatin-M3 [cytoplasm] ⇌ pitavastatin-M3 [endoplasmic_reticulum]

106. Beta oxidation of 3-S-hydroxy-pravastatin-CoA to tatranor-CoA derivative in hepatocytes, mitochondria
   2 Water + 2 Coenzyme A + 2 Nicotinamide Adenine Dinucleotide + 2 Flavin Adenine Dinucleotide Oxidized + 3'-S-hydroxy-pravastatin-CoA → 2 Proton + Oxygen + 2 Nicotinamide Adenine Dinucleotide - Reduced + 2 Acetyl Coenzyme A + 2 Flavin Adenine Dinucleotide Reduced + 3'-S-hydroxy-pravastatin-tetranor-CoA  (mitochondrion)
   Genes: Acadvl or Hadha or Hadhb

107. Efflux of 3-OH-acetaminophen into hepatic vein
   Water [cytoplasm] + Adenosine Triphosphate [cytoplasm] + 3-hydroxy-acetaminophen [cytoplasm] → Adenosine Diphosphate [cytoplasm] + Proton [cytoplasm] + Orthophosphate [cytoplasm] + 3-hydroxy-acetaminophen [extracellular]

108. Efflux of 3-keto-5,6,-dihydroxy-pravastatin into bile
   Water [cytoplasm] + Adenosine Triphosphate [cytoplasm] + 3-keto-5,6,-dihydroxy-pravastatin [cytoplasm] → Adenosine Diphosphate [cytoplasm] + Proton [cytoplasm] + Orthophosphate [cytoplasm] + 3-keto-5,6,-dihydroxy-pravastatin [extracellular]
   Genes: Abcc2 or Abcg2 or Abcb11

109. Exit of 3-keto-5,6,-dihydroxy-pravastatin into hepatic vein
   3-keto-5,6,-dihydroxy-pravastatin [cytoplasm] ⇌ 3-keto-5,6,-dihydroxy-pravastatin [extracellular]

110. Efflux of 5,6-epoxy-3-alpha-iso-pravastatin into bile
   Water [cytoplasm] + Adenosine Triphosphate [cytoplasm] + 5,6-epoxy-3-alpha-iso-pravastatin [cytoplasm] → Adenosine Diphosphate [cytoplasm] + Proton [cytoplasm] + Orthophosphate [cytoplasm] + 5,6-epoxy-3-alpha-iso-pravastatin [extracellular]
   Genes: Abcc2 or Abcg2 or Abcb11

111. Exit of 5,6-epoxy-3-alpha-iso-pravastatin into hepatic vein
   5,6-epoxy-3-alpha-iso-pravastatin [cytoplasm] ⇌ 5,6-epoxy-3-alpha-iso-pravastatin [extracellular]

112. Conversion of 6-beta-carboxy simvastatin lactone to acid form
   Water + 6'-beta-carboxy-simvastatin-lactone form → Proton + 6'-beta-carboxy-simvastatin-acid form  (cytoplasm)
   Genes: Pon3

113. Efflux of 6-beta-carboxy-simvastatin-acid form into bile
   Water [cytoplasm] + Adenosine Triphosphate [cytoplasm] + 6'-beta-carboxy-simvastatin-acid form [cytoplasm] → Adenosine Diphosphate [cytoplasm] + Proton [cytoplasm] + Orthophosphate [cytoplasm] + 6'-beta-carboxy-simvastatin-acid form [extracellular]

114. Uptake of 6-beta-hydroxy-lovastatin by hepatocytes
   6'-beta-hydroxy-lovastatin lactone form [extracellular] ⇌ 6'-beta-hydroxy-lovastatin lactone form [cytoplasm]

115. Conversion of lactone form of 6-beta-hydroxy-lovastatin to acid form
   Water + 6'-beta-hydroxy-lovastatin lactone form → Proton + 6'-beta-hydroxy-lovastatin-acid form  (cytoplasm)
   Genes: Pon3

116. Acid catalyzed rearrangement of 6-beta-hydroxy-lovastatin-acid form
   6'-beta-hydroxy-lovastatin-acid form → 3'-hydroxy-iso-delta-4',5'-hydroxy acid form of lovastatin  (cytoplasm)

117. Release of 3-hydroxy-iso-delta-4,5-hydroxy acid form of lovastatin into bile
   Water [cytoplasm] + Adenosine Triphosphate [cytoplasm] + 3'-hydroxy-iso-delta-4',5'-hydroxy acid form of lovastatin [cytoplasm] → Adenosine Diphosphate [cytoplasm] + Proton [cytoplasm] + Orthophosphate [cytoplasm] + 3'-hydroxy-iso-delta-4',5'-hydroxy acid form of lovastatin [extracellular]
   Genes: Abcb1b

118. Conversion of 6-beta-hydroxy-methyl simvastatin lactone to acid form
   Water + 6'-beta-hydroxy-methyl-simvastatin-lactone form → Proton + 6'-beta-hydroxy-methyl-simvastatin-acid form  (cytoplasm)
   Genes: Pon3

119. Efflux of 6-beta-hydroxy-methyl-simvastatin-acid into bile
   Water [cytoplasm] + Adenosine Triphosphate [cytoplasm] + 6'-beta-hydroxy-methyl-simvastatin-acid form [cytoplasm] → Adenosine Diphosphate [cytoplasm] + Proton [cytoplasm] + Orthophosphate [cytoplasm] + 6'-beta-hydroxy-methyl-simvastatin-acid form [extracellular]

120. Uptake of 6-exomethylene-lovastatin by hepatocytes
   6'-exomethylene-lovastatin lactone form [extracellular] ⇌ 6'-exomethylene-lovastatin lactone form [cytoplasm]

121. Conversion of lactone form of 6-exomethylene-lovastatin to acid form
   Water + 6'-exomethylene-lovastatin lactone form → Proton + 6'-exomethylene-lovastatin-acid form  (cytoplasm)
   Genes: Pon3

122. Release of 6-exomethylene-lovastatin-acid form into bile
   Water [cytoplasm] + Adenosine Triphosphate [cytoplasm] + 6'-exomethylene-lovastatin-acid form [cytoplasm] → Adenosine Diphosphate [cytoplasm] + Proton [cytoplasm] + Orthophosphate [cytoplasm] + 6'-exomethylene-lovastatin-acid form [extracellular]
   Genes: Abcb1b

123. Efflux of 7-hydroxy-3-alpha-iso-pravastatin into bile
   Water [cytoplasm] + Adenosine Triphosphate [cytoplasm] + 7-hydroxy-3-alpha-iso-pravastatin [cytoplasm] → Adenosine Diphosphate [cytoplasm] + Proton [cytoplasm] + Orthophosphate [cytoplasm] + 7-hydroxy-3-alpha-iso-pravastatin [extracellular]
   Genes: Abcc2 or Abcg2 or Abcb11

124. Exit of 7-hydroxy-3-alpha-iso-pravastatin into hepatic vein
   7-hydroxy-3-alpha-iso-pravastatin [cytoplasm] ⇌ 7-hydroxy-3-alpha-iso-pravastatin [extracellular]

125. Uptake of allopurinol by the hepatocytes
   allopurinol [extracellular] ⇌ allopurinol [cytoplasm]
   Genes: Slc22a7

126. Oxidation of allopurinol to oxypurinol in hepatocytes
   Water + Oxygen + allopurinol → Hydrogen Peroxide + oxypurinol  (cytoplasm)
   Genes: Xdh or Aox1

127. Uptake of oxypurinol by hepatocytes
   oxypurinol [extracellular] ⇌ oxypurinol [cytoplasm]
   Genes: Slc22a7

128. Exit of cerivastatin-M1 into hepatic vein
   cerivastatin-M1 [cytoplasm] ⇌ cerivastatin-M1 [extracellular]

129. Efflux of cerivastatin-M1 into bile
   Water [cytoplasm] + Adenosine Triphosphate [cytoplasm] + cerivastatin-M1 [cytoplasm] → Adenosine Diphosphate [cytoplasm] + Proton [cytoplasm] + Orthophosphate [cytoplasm] + cerivastatin-M1 [extracellular]
   Genes: Abcg2

130. Efflux of cerivastatin-M23 into bile
   Water [cytoplasm] + Adenosine Triphosphate [cytoplasm] + cerivastatin-M23 [cytoplasm] → Adenosine Diphosphate [cytoplasm] + Proton [cytoplasm] + Orthophosphate [cytoplasm] + cerivastatin-M23 [extracellular]
   Genes: Abcg2

131. Exit of cerivastatin-M23 into hepatic vein
   cerivastatin-M23 [cytoplasm] ⇌ cerivastatin-M23 [extracellular]

132. Efflux of cerivastatin-M24 into bile
   Water [cytoplasm] + Adenosine Triphosphate [cytoplasm] + cerivastatin-M24 [cytoplasm] → Adenosine Diphosphate [cytoplasm] + Proton [cytoplasm] + Orthophosphate [cytoplasm] + cerivastatin-M24 [extracellular]
   Genes: Abcg2

133. Exit of cerivastatin-M24 into hepatic vein
   cerivastatin-M24 [cytoplasm] ⇌ cerivastatin-M24 [extracellular]

134. Exit of deoxy-fluvastatin-dinor into hepatic vein for excretion in urine
   deoxy-fluvastatin-dinor [cytoplasm] ⇌ deoxy-fluvastatin-dinor [extracellular]

135. Uptake of gliclazide into enterocytes
   Gliclazide [extracellular] ⇌ Gliclazide [cytoplasm]

136. GLZitr
   Gliclazide [cytoplasm] ⇌ Gliclazide [endoplasmic_reticulum]

137. Oxidation of gliclazide to 6-beta-OH-gliclazide in hepatocytes
   Proton + Nicotinamide Adenine Dinucleotide Phosphate - Reduced + Oxygen + Gliclazide → Nicotinamide Adenine Dinucleotide Phosphate + Water + 6-beta-OH-gliclazide  (endoplasmic_reticulum)
   Genes: Cyp2c66 or Cyp2c65 or Cyp2c38 or Cyp2c29 or Cyp2c39 or Cyp2d22

138. 6BHGLZitr
   6-beta-OH-gliclazide [endoplasmic_reticulum] ⇌ 6-beta-OH-gliclazide [cytoplasm]

139. Excretion of 6-beta-OH-gliclazide into hepatic vein
   6-beta-OH-gliclazide [cytoplasm] ⇌ 6-beta-OH-gliclazide [extracellular]

140. Passive diffusion of ibuprofen R
   ibuprofen-R [extracellular] ⇌ ibuprofen-R [cytoplasm]

141. Thioesterification of ibuprofen R in hepatocytes
   Adenosine Triphosphate + Coenzyme A + ibuprofen-R → Adenosine Monophosphate + Diphosphate + ibuprofen-CoA-R form  (cytoplasm)
   Genes: Acsl1

142. Chiral conversion of R to S form of iburpofen in hepatocytes
   ibuprofen-CoA-R form ⇌ ibuprofen-CoA-S form  (cytoplasm)
   Genes: Amacr

143. Hydrolysis of ibuprofen-CoA in hepatocytes
   Water + ibuprofen-CoA-S form → Proton + Coenzyme A + ibuprofen-S  (cytoplasm)
   Genes: Acot2 or Acot4 or Acot8 or Acot11

144. Passive diffusion of ibuprofen S
   ibuprofen-S [extracellular] ⇌ ibuprofen-S [cytoplasm]

145. Efflux of N-desmethyl-rosuvastatin into bile
   Water [cytoplasm] + Adenosine Triphosphate [cytoplasm] + N-desmethyl-rosuvastatin [cytoplasm] → Adenosine Diphosphate [cytoplasm] + Proton [cytoplasm] + Orthophosphate [cytoplasm] + N-desmethyl-rosuvastatin [extracellular]
   Genes: Abcg2

146. Efflux of pitavastatin-M3 into bile
   Water [cytoplasm] + Adenosine Triphosphate [cytoplasm] + pitavastatin-M3 [cytoplasm] → Adenosine Diphosphate [cytoplasm] + Proton [cytoplasm] + Orthophosphate [cytoplasm] + pitavastatin-M3 [extracellular]
   Genes: Abcg2

147. Hydrolysis of latone to free acid form of pitavastatin in hepatocytes
   2 Water + pitavastatin-lactone → 2 Proton + pitavastatin  (endoplasmic_reticulum)
   Genes: Pon3

148. Efflux of pravastatin glucuronide into bile
   Water [cytoplasm] + Adenosine Triphosphate [cytoplasm] + pravastatin glucuronide [cytoplasm] → Adenosine Diphosphate [cytoplasm] + Proton [cytoplasm] + Orthophosphate [cytoplasm] + pravastatin glucuronide [extracellular]
   Genes: Abcc2 or Abcg2 or Abcb11

149. Exit of pravastatin glucuronide into hepatic vein
   pravastatin glucuronide [cytoplasm] ⇌ pravastatin glucuronide [extracellular]

150. Efflux of rosuvastatin-5S-lactone into bile
   Water [cytoplasm] + Adenosine Triphosphate [cytoplasm] + rosuvastatin-5S-lactone [cytoplasm] → Adenosine Diphosphate [cytoplasm] + Proton [cytoplasm] + Orthophosphate [cytoplasm] + rosuvastatin-5S-lactone [extracellular]
   Genes: Abcg2

151. Conversion of lactone to open acid form of rosuvastatin
   2 Water + rosuvastatin-5S-lactone → 2 Proton + rosuvastatin  (cytoplasm)
   Genes: Pon3

152. Uptake of torasemide into hepatocytes via OAT1
   2-Oxoglutarate [cytoplasm] + Sodium [extracellular] + Torasemide [extracellular] ⇌ Sodium [cytoplasm] + 2-Oxoglutarate [extracellular] + Torasemide [cytoplasm]
   Genes: Slc22a6

153. Efflux of triol metabolite of pravastatin into bile
   Water [cytoplasm] + Adenosine Triphosphate [cytoplasm] + triol metabolite of pravastatin [cytoplasm] → Adenosine Diphosphate [cytoplasm] + Proton [cytoplasm] + Orthophosphate [cytoplasm] + triol metabolite of pravastatin [extracellular]
   Genes: Abcc2 or Abcg2 or Abcb11

154. Exit of triol metabolite of pravastatin into hepatic vein
   triol metabolite of pravastatin [cytoplasm] ⇌ triol metabolite of pravastatin [extracellular]

155. 3OHACMPitr
   3-hydroxy-acetaminophen [cytoplasm] ⇌ 3-hydroxy-acetaminophen [endoplasmic_reticulum]

156. PTVSTLACitr
   pitavastatin-lactone [endoplasmic_reticulum] ⇌ pitavastatin-lactone [cytoplasm]

157. Exit of pravastatin-lactone into hepatic vein
   pitavastatin-lactone [cytoplasm] ⇌ pitavastatin-lactone [extracellular]

158. Hydrogen peroxide transport, endoplasmic reticulum
   Hydrogen Peroxide [cytoplasm] ⇌ Hydrogen Peroxide [endoplasmic_reticulum]

159. Conversion of 3-hydroxy-lovastatin lactone to acid form
   Water + 3''-hydroxy-lovastatin lactone form → Proton + 3''-hydroxy-lovastatin acid form  (cytoplasm)
   Genes: Pon3

160. Release of 3-hydroxy-lovastatin acid form into bile
   Water [cytoplasm] + Adenosine Triphosphate [cytoplasm] + 3''-hydroxy-lovastatin acid form [cytoplasm] → Adenosine Diphosphate [cytoplasm] + Proton [cytoplasm] + Orthophosphate [cytoplasm] + 3''-hydroxy-lovastatin acid form [extracellular]

161. Oxidation of acetaminophen to 3-OH-acetaminophen in hepatocytes
   Proton + Nicotinamide Adenine Dinucleotide Phosphate - Reduced + Oxygen + acetaminophen/paracetamol → Nicotinamide Adenine Dinucleotide Phosphate + Water + 3-hydroxy-acetaminophen  (endoplasmic_reticulum)
   Genes: Cyp2a4 or Cyp2a5 or Cyp2e1

162. Efflux of acetaminophen by P-gp from the enterocytes into lumen
   Water [cytoplasm] + Adenosine Triphosphate [cytoplasm] + acetaminophen/paracetamol [cytoplasm] → Adenosine Diphosphate [cytoplasm] + Proton [cytoplasm] + Orthophosphate [cytoplasm] + acetaminophen/paracetamol [extracellular]
   Genes: Abcb1b

163. Uptake of acetaminophen by enterocytes
   acetaminophen/paracetamol [extracellular] ⇌ acetaminophen/paracetamol [cytoplasm]

164. Sulphation of acetaminophen in hepatocytes
   3'-Phosphoadenylyl Sulfate + acetaminophen/paracetamol → Proton + Adenosine 3,5-Bismonophosphate + sulphate-conjugate-acetaminophen  (cytoplasm)
   Genes: Sult1a1

165. Efflux of acetaminophen-sulphate into hepatic vein
   Water [cytoplasm] + Adenosine Triphosphate [cytoplasm] + sulphate-conjugate-acetaminophen [cytoplasm] → Adenosine Diphosphate [cytoplasm] + Proton [cytoplasm] + Orthophosphate [cytoplasm] + sulphate-conjugate-acetaminophen [extracellular]
   Genes: Abcc3 or Abcc4

166. ACMPitr
   acetaminophen/paracetamol [cytoplasm] ⇌ acetaminophen/paracetamol [endoplasmic_reticulum]

167. Beta-glucuronidase of cerivastatin-M1-glucuronide to M1 form
   Water + cerivastatin-M1-glucuronide → D-Glucuronate + cerivastatin-M1  (endoplasmic_reticulum)
   Genes: Gusb

168. Glucuronidation of cerivastatin-M1
   Uridine-5'-Diphosphate-Glucuronate + cerivastatin-M1 → Proton + Uridine Diphosphate + cerivastatin-M1-glucuronide  (endoplasmic_reticulum)
   Genes: Ugt1a1 or Ugt1a2

169. Beta-glucuronidase of cerivastatin-M23-glucuronide to M23 form
   Water + cerivastatin-M23-glucuronide → D-Glucuronate + cerivastatin-M23  (endoplasmic_reticulum)
   Genes: Gusb

170. Glucuronidation of cerivastatin-M23
   Uridine-5'-Diphosphate-Glucuronate + cerivastatin-M23 → Proton + Uridine Diphosphate + cerivastatin-M23-glucuronide  (endoplasmic_reticulum)
   Genes: Ugt1a1 or Ugt1a2

171. Uptake of cyclosporine by the enterocytes
   cyclosporine [extracellular] ⇌ cyclosporine [cytoplasm]

172. Efflux of cyclosporine by P-gp from the enterocytes into lumen
   Water [cytoplasm] + Adenosine Triphosphate [cytoplasm] + cyclosporine [cytoplasm] → Adenosine Diphosphate [cytoplasm] + Proton [cytoplasm] + Orthophosphate [cytoplasm] + cyclosporine [extracellular]
   Genes: Abcb1b

173. Efflux of losartan by P-gp from the enterocytes into lumen
   Water [cytoplasm] + Adenosine Triphosphate [cytoplasm] + Losartan [cytoplasm] → Adenosine Diphosphate [cytoplasm] + Proton [cytoplasm] + Orthophosphate [cytoplasm] + Losartan [extracellular]
   Genes: Abcb1b

174. Uptake of losartan via diffusion into enterocytes
   Losartan [extracellular] ⇌ Losartan [cytoplasm]

175. Reconversion of open acid form to lactone form of lovastatin
   Adenosine Triphosphate + lovastatin-hydroxyacid form → Adenosine Monophosphate + Diphosphate + lovastatin lactone form  (cytoplasm)

176. Conversion of pro-durg lovastatin to active hydroxyacid form in hepatocytes
   Water + lovastatin lactone form → Proton + lovastatin-hydroxyacid form  (cytoplasm)
   Genes: Pon3

177. Efflux of lovastatin acid by P-gp from the enterocytes into lumen
   Water [cytoplasm] + Adenosine Triphosphate [cytoplasm] + lovastatin-hydroxyacid form [cytoplasm] → Adenosine Diphosphate [cytoplasm] + Proton [cytoplasm] + Orthophosphate [cytoplasm] + lovastatin-hydroxyacid form [extracellular]
   Genes: Abcb1b

178. Efflux of lovastatin lactone by P-gp from the enterocytes into lumen
   Water [cytoplasm] + Adenosine Triphosphate [cytoplasm] + lovastatin lactone form [cytoplasm] → Adenosine Diphosphate [cytoplasm] + Proton [cytoplasm] + Orthophosphate [cytoplasm] + lovastatin lactone form [extracellular]
   Genes: Abcb1b

179. Uptake of lovastatin by enterocytes
   lovastatin lactone form [extracellular] ⇌ lovastatin lactone form [cytoplasm]

180. LVSTitr
   lovastatin lactone form [cytoplasm] ⇌ lovastatin lactone form [endoplasmic_reticulum]

181. Oxidation of lovastatin to 3-hydroxy-lovastatin in hepatocytes
   Proton + Nicotinamide Adenine Dinucleotide Phosphate - Reduced + Oxygen + lovastatin lactone form → Nicotinamide Adenine Dinucleotide Phosphate + Water + 3''-hydroxy-lovastatin lactone form  (endoplasmic_reticulum)
   Genes: Cyp3a25 or Cyp3a13 or Cyp3a16 or Cyp3a44 or Cyp3a11 or Cyp3a59 or Cyp3a57 or Cyp3a41b or Cyp3a41a or Cyp2c38 or Cyp2c29 or Cyp2c39

182. 3HLVSTitr
   3''-hydroxy-lovastatin lactone form [endoplasmic_reticulum] ⇌ 3''-hydroxy-lovastatin lactone form [cytoplasm]

183. Uptake of midazolam by enterocytes
   Midazolam [extracellular] ⇌ Midazolam [cytoplasm]

184. Efflux of midazolam by P-gp from the enterocytes into lumen
   Water [cytoplasm] + Adenosine Triphosphate [cytoplasm] + Midazolam [cytoplasm] → Adenosine Diphosphate [cytoplasm] + Proton [cytoplasm] + Orthophosphate [cytoplasm] + Midazolam [extracellular]
   Genes: Abcb1b

185. Beta-glucuronidation of simvastatin-acyl-glucuronide to simvastatin dihydroxy acid form
   Water + simvastatin-acyl-glucuronide → Proton + D-Glucuronate + simvastatin dihydroxy acid form  (endoplasmic_reticulum)
   Genes: Gusb

186. Glucuronidation of the open acid form of simvastatin
   Uridine-5'-Diphosphate-Glucuronate + simvastatin dihydroxy acid form → Uridine Diphosphate + simvastatin-acyl-glucuronide  (endoplasmic_reticulum)
   Genes: Ugt1a1 or Ugt1a2

187. Uptake of tacrolimus by enterocytes
   Tacrolimus [extracellular] ⇌ Tacrolimus [cytoplasm]

188. Efflux of tacrolimus into intestinal lumen by P-gp
   Water [cytoplasm] + Adenosine Triphosphate [cytoplasm] + Tacrolimus [cytoplasm] → Adenosine Diphosphate [cytoplasm] + Proton [cytoplasm] + Orthophosphate [cytoplasm] + Tacrolimus [extracellular]
   Genes: Abcb1b